AGORA2 Enterococcus faecalis B2685: Fructose and mannose metabolism
Organism: Enterococcus faecalis B2685
11 reactions and 9 genes.

1. D-Fructose 1-Phosphate D-Glyceraldehyde-3-Phosphate-Lyase (FBA2), EC 4.1.2.13
   D-Fructose 1-phosphate <-> Dihydroxyacetone phosphate + D-Glyceraldehyde  (cytosol)
   Genes: SOI_RS10430

2. Rhamnulose-1-phosphate aldolase (RMPA), EC 4.1.2.19
   L-Rhamnulose 1-phosphate <-> Dihydroxyacetone phosphate + (S)-lactaldehyde  (cytosol)
   Genes: SOI_RS06335

3. Hexokinase (D-Mannose:ATP) (HEX4), EC 2.7.1.1, 2.7.1.7
   ATP + D-Mannose -> ADP + H+ + D-Mannose 6-phosphate  (cytosol)

4. Mannose-6-Phosphate Isomerase (MAN6PI), EC 5.3.1.8
   D-Mannose 6-phosphate <-> D-Fructose 6-phosphate  (cytosol)
   Genes: SOI_RS16810

5. mannitol-1-phosphate 5-dehydrogenase (M1PD), EC 1.1.1.17
   D-Mannitol 1-phosphate + NAD+ <-> D-Fructose 6-phosphate + H+ + NADH  (cytosol)
   Genes: SOI_RS06230

6. sorbitol-6-phosphate dehydrogenase (SBTPD), EC 1.1.1.140
   NAD+ + D-Sorbitol 6-phosphate <-> D-Fructose 6-phosphate + H+ + NADH  (cytosol)
   Genes: SOI_RS04090

7. Phosphomannomutase (PMANM), EC 5.4.2.8
   D-Mannose 1-phosphate <-> D-Mannose 6-phosphate  (cytosol)
   Genes: SOI_RS16200

8. L-rhamnose isomerase (RMI), EC 5.3.1.14
   L-Rhamnose <-> L-Rhamnulose  (cytosol)
   Genes: SOI_RS06330

9. rhamnulokinase (RMK), EC 2.7.1.5
   ATP + L-Rhamnulose -> ADP + H+ + L-Rhamnulose 1-phosphate  (cytosol)
   Genes: SOI_RS06325

10. xylose isomerase (XYLI2), EC 5.3.1.5
   D-glucose <-> D-Fructose  (cytosol)
   Genes: SOI_RS07405

11. Hexokinase (D-Fructose:ATP) (HEX7), EC 2.7.1.1, 2.7.1.4
   ATP + D-Fructose -> ADP + D-Fructose 6-phosphate + H+  (cytosol)